limonene degradation IV (anaerobic) in Roseicyclus elongatus
Subsystem of Roseibacterium-elongatum (paromita98/RECONSTRUCTION-OF-GENOME-SCALE-METABOLIC-MODEL), a genome-scale metabolic model of Roseicyclus elongatus. It holds 24 reactions and 10 genes.

reaction | equation | compartment | EC | gene rule | PMID
2,5-dioxopentanoate:NADP+ 5-oxidoreductase | H2O + NADP + 2,5-Dioxopentanoate <-> 2 H+ + 2-Oxoglutarate + NADPH | cytosol | 1.2.1.3, 1.1.1.70 | NZ_CP004372_1_1262271_1260901 or NZ_CP004372_1_2198519_2197092 or NZ_CP004372_1_3537424_3536006 or NZ_CP004372_1_561584_560139 or NZ_CP004372_1_776110_774680 | -
Acetaldehyde:NAD+ oxidoreductase | H2O + NAD + Acetaldehyde -> 2 H+ + NADH + Acetate | cytosol | 1.2.1.3, 1.1.1.70 | NZ_CP004372_1_1262271_1260901 or NZ_CP004372_1_1632638_1631514 or NZ_CP004372_1_2198519_2197092 or NZ_CP004372_1_3537424_3536006 or NZ_CP004372_1_561584_560139 or NZ_CP004372_1_776110_774680 | -
3-aminopropanal:NAD+ oxidoreductase | 2 H+ + NADH + beta-Alanine <-> H2O + NAD + 3-Aminopropanal | cytosol | 1.2.1.3, 1.1.1.70 | NZ_CP004372_1_1262271_1260901 or NZ_CP004372_1_1632638_1631514 or NZ_CP004372_1_2198519_2197092 or NZ_CP004372_1_3537424_3536006 or NZ_CP004372_1_561584_560139 or NZ_CP004372_1_776110_774680 | -
D-Glyceraldehyde:NAD+ oxidoreductase | H2O + NAD + D-Glyceraldehyde -> 2 H+ + NADH + Glycerate | cytosol | 1.2.1.3, 1.1.1.70 | NZ_CP004372_1_1262271_1260901 or NZ_CP004372_1_2198519_2197092 or NZ_CP004372_1_3537424_3536006 or NZ_CP004372_1_561584_560139 or NZ_CP004372_1_776110_774680 | -
4-Aminobutyraldehyde:NAD+ oxidoreductase | H2O + NADP + 4-Aminobutanal -> 2 H+ + NADPH + GABA | cytosol | 1.2.1.3, 1.1.1.70 | NZ_CP004372_1_1262271_1260901 or NZ_CP004372_1_2198519_2197092 or NZ_CP004372_1_3537424_3536006 or NZ_CP004372_1_561584_560139 or NZ_CP004372_1_776110_774680 | -
4-aminobutanal:NAD+ 1-oxidoreductase | H2O + NAD + 4-Aminobutanal -> 2 H+ + NADH + GABA | cytosol | 1.2.1.3, 1.1.1.70 | NZ_CP004372_1_1262271_1260901 or NZ_CP004372_1_2198519_2197092 or NZ_CP004372_1_3537424_3536006 or NZ_CP004372_1_561584_560139 or NZ_CP004372_1_776110_774680 | -
Indole-3-acetaldehyde:NAD+ oxidoreductase | H2O + NAD + Indoleacetaldehyde <-> 2 H+ + NADH + Indoleacetate | cytosol | 1.2.1.3, 1.1.1.70 | NZ_CP004372_1_1262271_1260901 or NZ_CP004372_1_2198519_2197092 or NZ_CP004372_1_3537424_3536006 or NZ_CP004372_1_561584_560139 or NZ_CP004372_1_776110_774680 | -
2-Propyn-1-al:NAD+ oxidoreductase | H2O + NAD + 2-Propyn-1-al <-> 2 H+ + NADH + Propynoate | cytosol | 1.2.1.3, 1.1.1.70 | NZ_CP004372_1_1262271_1260901 or NZ_CP004372_1_2198519_2197092 or NZ_CP004372_1_3537424_3536006 or NZ_CP004372_1_561584_560139 or NZ_CP004372_1_776110_774680 | -
D-Glucuronolactone:NAD+ oxidoreductase | 2 H2O + NAD + Glucurone -> 3 H+ + NADH + D-Glucarate | cytosol | 1.2.1.3, 1.1.1.70 | NZ_CP004372_1_1262271_1260901 or NZ_CP004372_1_2198519_2197092 or NZ_CP004372_1_3537424_3536006 or NZ_CP004372_1_561584_560139 or NZ_CP004372_1_776110_774680 | -
4-Trimethylammoniobutanal:NAD+ 1-oxidoreductase | H2O + NAD + 4-Trimethylammoniobutanal <-> 2 H+ + NADH + gamma-butyrobetaine | cytosol | 1.2.1.47 | NZ_CP004372_1_1262271_1260901 or NZ_CP004372_1_1632611_1631493 or NZ_CP004372_1_2198498_2197077 or NZ_CP004372_1_3537403_3535997 or NZ_CP004372_1_561584_560139 or NZ_CP004372_1_776110_774680 | -
3,4-Dihydroxyphenylacetaldehyde:NAD+ oxidoreductase | H2O + NAD + Protocatechuatealdehyde <-> 2 H+ + NADH + Homoprotocatechuate | cytosol | 1.2.1.3, 1.1.1.70 | NZ_CP004372_1_1262271_1260901 or NZ_CP004372_1_1632638_1631514 or NZ_CP004372_1_2198519_2197092 or NZ_CP004372_1_3537424_3536006 or NZ_CP004372_1_561590_560148 or NZ_CP004372_1_776110_774680 | -
(S)-Methylmalonate semialdehyde:NAD+ oxidoreductase | H2O + NAD + 3-Oxo-2-methylpropanoate <-> 2 H+ + NADH + Methylmalonate | cytosol | 1.2.1.3, 1.1.1.70 | NZ_CP004372_1_1262271_1260901 or NZ_CP004372_1_2198519_2197092 or NZ_CP004372_1_3537424_3536006 or NZ_CP004372_1_561584_560139 or NZ_CP004372_1_776110_774680 | -
Perillyl-alcohol:NAD+ oxidoreductase | NAD + Perillyl alcohol <-> H+ + NADH + Perillaldehyde | cytosol | 1.1.1.144 | - | -
Aldehyde:NAD+ oxidoreductase | H2O + NAD + Perillaldehyde <-> 2 H+ + NADH + Perillic acid | cytosol | 1.2.1.3, 1.1.1.70 | NZ_CP004372_1_1262271_1260901 or NZ_CP004372_1_2198519_2197092 or NZ_CP004372_1_3537424_3536006 or NZ_CP004372_1_561584_560139 or NZ_CP004372_1_776110_774680 | -
Imidazole acetaldehyde:NAD+ oxidoreductase | H2O + NAD + Imidazole acetaldehyde <-> 2 H+ + NADH + 4-Imidazoleacetate | cytosol | 1.2.1.3, 1.1.1.70 | NZ_CP004372_1_1262271_1260901 or NZ_CP004372_1_2198519_2197092 or NZ_CP004372_1_3537424_3536006 or NZ_CP004372_1_561584_560139 or NZ_CP004372_1_776110_774680 | -
3alpha,7alpha-Dihydroxy-5beta-cholestan-26-al:NAD+ oxidoreductase | H2O + NAD + 3alpha,7alpha-Dihydroxy-5beta-cholestan-26-al <-> 2 H+ + NADH + 3alpha,7alpha-Dihydroxy-5beta-cholestanate | cytosol | 1.2.1.3, 1.1.1.70 | NZ_CP004372_1_1262271_1260901 or NZ_CP004372_1_2198519_2197092 or NZ_CP004372_1_3537424_3536006 or NZ_CP004372_1_561584_560139 or NZ_CP004372_1_776110_774680 | -
3,4-Dihydroxymandelaldehyde:NAD+ oxidoreductase | H2O + NAD + 3,4-Dihydroxymandelaldehyde <-> 2 H+ + NADH + Dihydroxymandelic acid | cytosol | 1.2.1.3, 1.1.1.70 | NZ_CP004372_1_1262271_1260901 or NZ_CP004372_1_1632638_1631514 or NZ_CP004372_1_2198519_2197092 or NZ_CP004372_1_3537424_3536006 or NZ_CP004372_1_561584_560139 or NZ_CP004372_1_776110_774680 | -
3-Methoxy-4-hydroxyphenylglycolaldehyde:NAD+ oxidoreductase | H2O + NAD + 3-Methoxy-4-hydroxyphenylglycolaldehyde <-> 2 H+ + NADH + Vanillylmandelic acid | cytosol | 1.2.1.3, 1.1.1.70 | NZ_CP004372_1_1262271_1260901 or NZ_CP004372_1_1632638_1631514 or NZ_CP004372_1_2198519_2197092 or NZ_CP004372_1_3537424_3536006 or NZ_CP004372_1_561584_560139 or NZ_CP004372_1_776110_774680 | -
5-Hydroxyindoleacetaldehyde:NAD+ oxidoreductase | H2O + NAD + 5-Hydroxyindoleacetaldehyde <-> 2 H+ + NADH + 5-Hydroxyindoleacetate | cytosol | 1.2.1.3, 1.1.1.70 | NZ_CP004372_1_1262271_1260901 or NZ_CP004372_1_2198519_2197092 or NZ_CP004372_1_3537424_3536006 or NZ_CP004372_1_561584_560139 or NZ_CP004372_1_776110_774680 | -
N4-Acetylaminobutanal:NAD+ oxidoreductase | H2O + NAD + N4-Acetylaminobutanal <-> 2 H+ + NADH + 4-Acetamidobutanoate | cytosol | 1.2.1.3, 1.1.1.70 | NZ_CP004372_1_1262271_1260901 or NZ_CP004372_1_2198519_2197092 or NZ_CP004372_1_3537424_3536006 or NZ_CP004372_1_561584_560139 or NZ_CP004372_1_776110_774680 | -
Chloroacetaldehyde:NAD+ oxidoreductase | H2O + NAD + 2-Chloroethanal <-> 2 H+ + NADH + Chloroacetic acid | cytosol | 1.2.1.3, 1.1.1.70 | NZ_CP004372_1_1262271_1260901 or NZ_CP004372_1_2198519_2197092 or NZ_CP004372_1_3537424_3536006 or NZ_CP004372_1_561584_560139 or NZ_CP004372_1_776110_774680 | -
1-octanal dehydrogenase (NAD+) | H2O + NAD + octanal <-> 2 H+ + NADH + octanoate | cytosol | 1.2.1.3, 1.1.1.70 | NZ_CP004372_1_1262271_1260901 or NZ_CP004372_1_2198519_2197092 or NZ_CP004372_1_3537424_3536006 or NZ_CP004372_1_561584_560139 or NZ_CP004372_1_776110_774680 | -
fatty aldehyde dehydrogenase | H2O + NAD + 1-Octanal <-> 2 H+ + NADH + octanoate | cytosol | 1.2.1.3, 1.1.1.70 | NZ_CP004372_1_1262271_1260901 or NZ_CP004372_1_2198519_2197092 or NZ_CP004372_1_3537424_3536006 or NZ_CP004372_1_561584_560139 or NZ_CP004372_1_776110_774680 | -
3-Butyn-1-al:NAD+ oxidoreductase | H2O + NAD + 3-Butyn-1-al <-> 2 H+ + NADH + 3-Butynoate | cytosol | 1.2.1.3, 1.1.1.70 | NZ_CP004372_1_1262271_1260901 or NZ_CP004372_1_2198519_2197092 or NZ_CP004372_1_3537424_3536006 or NZ_CP004372_1_561584_560139 or NZ_CP004372_1_776110_774680 | -